Lactobacillus casei strain W14 (Tjmoutinho/Lactobacillus): Taurine and hypotaurine metabolism
Organism: Lacticaseibacillus casei
3 reactions and 4 genes.
The model file names no subsystems; reactions are grouped by the subsystem or pathway that their identifiers have in BiGG, VMH, KEGG or MetaCyc, so a group may be only a fragment of its pathway.

- ATP + Acetate ⇌ ADP + Acetylphosphate in the cytosol. ATP:acetate phosphotransferase (EC 2.7.2.1, 2.7.2.15), encoded by 1582__SBML_DOTVSBML_DOT__peg_._1547 or 1582__SBML_DOTVSBML_DOT__peg_._560.
- Phosphate + Acetyl-CoA ⇌ CoA + Acetylphosphate in the cytosol. acetyl-CoA:phosphate acetyltransferase (EC 2.3.1.8), encoded by 1582__SBML_DOTVSBML_DOT__peg_._1103.
- L-Arginine + Taurine ⇌ Ornithine + Taurocyamine in the cytosol. L-arginine:taurine amidinotransferase (EC 2.1.4.1), encoded by 1582__SBML_DOTVSBML_DOT__peg_._2494.

Genes: 1582__SBML_DOTVSBML_DOT__peg_._1547, 1582__SBML_DOTVSBML_DOT__peg_._560, 1582__SBML_DOTVSBML_DOT__peg_._2494, 1582__SBML_DOTVSBML_DOT__peg_._1103